Efferocytosis - Helicobacter pylori B8
KEGG pathway hpl04148
Organism: Helicobacter pylori B8 (Prokaryotes > Bacteria > Campylobacterota > Helicobacter)
Projected from a reference pathway through KEGG orthologs, so not all of it need apply to this organism.
Class: Cellular Processes > Transport and catabolism

## Genes
* rocF (HPB8_1701): arginase [K01476; EC 3.5.3.1]
* petA (HPB8_1668): ubiquinol-cytochrome c reductase iron-sulfur subunit [K00411; EC 7.1.1.8]
